Path2Models BMID000000140334: One carbon pool by folate
Organism: Gluconacetobacter xylinus (strain NBRC 3288 / BCRC 11682 / LMG 1693)
22 reactions and 23 genes.
The model assigns no subsystems; reactions are grouped by the KEGG pathway of their KEGG reaction, so a group may be only a fragment of its pathway. Arrows are two-way because the pipeline did not curate directions.

1. 5,10-methylenetetrahydrofolate,NADPH:dUMP C-methyltransferase, EC 2.1.1.148
   H(+) + (6R)-5,10-methylenetetrahydrofolate + dUMP + NADPH ⇌ dTMP + NADP(+) + (6S)-5,6,7,8-tetrahydrofolate  (intracellular)
   Genes: GLX_20430

2. 5,10-Methylenetetrahydrofolate:dUMP C-methyltransferase, EC 2.1.1.45
   (6R)-5,10-methylenetetrahydrofolate + dUMP ⇌ dTMP + dihydrofolate(2-)  (intracellular)
   Genes: MetaCyc_GHBT_2095_MONOMER

3. 5,6,7,8-tetrahydrofolate:NADP+ oxidoreductase, EC 1.5.1.3
   H(+) + dihydrofolate(2-) + NADPH ⇌ NADP(+) + (6S)-5,6,7,8-tetrahydrofolate  (intracellular)

4. 5-methyltetrahydrofolate:NADP+ oxidoreductase, EC 1.5.1.20, 1.7.99.5
   H(+) + (6R)-5,10-methylenetetrahydrofolate + NADPH ⇌ 5-methyltetrahydrofolate(2-) + NADP(+)  (intracellular)
   Genes: GLX_05160 or GLX_19040

5. 5-Methyltetrahydrofolate:L-homocysteine S-methyltransferase, EC 2.1.1.13, 2.1.1.14
   L-methionine zwitterion + (6S)-5,6,7,8-tetrahydrofolate ⇌ homocysteine zwitterion + 5-methyltetrahydrofolate(2-)  (intracellular)
   Genes: GLX_20300 or GLX_12020 or GLX_29450 or MetaCyc_GHBT_2081_MONOMER

6. 5-methyltetrahydrofolate:NAD+ oxidoreductase, EC 1.5.1.20
   H(+) + NADH(2-) + (6R)-5,10-methylenetetrahydrofolate ⇌ 5-methyltetrahydrofolate(2-) + NAD(+)  (intracellular)
   Genes: GLX_05160 or GLX_19040 or MetaCyc_GHBT_523_MONOMER or MetaCyc_GHBT_1954_MONOMER

7. 5-methyltetrahydrofolate:ferredoxin oxidoreductase, EC 1.5.7.1
   2 H(+) + 2 reduced ferredoxin + (6R)-5,10-methylenetetrahydrofolate ⇌ 2 oxidized ferredoxin + 5-methyltetrahydrofolate(2-)  (intracellular)
   Genes: GLX_05160 or GLX_19040 or MetaCyc_GHBT_523_MONOMER or MetaCyc_GHBT_1954_MONOMER

8. Trimethylsulfonium:tetrahydrofolate N-methyltransferase, EC 2.1.1.19
   H(+) + 5-methyltetrahydrofolate(2-) + dimethyl sulfide ⇌ trimethylsulfonium + (6S)-5,6,7,8-tetrahydrofolate  (intracellular)

9. 10-Formyltetrahydrofolate:5'-phosphoribosylglycinamide formyltransferase, EC 2.1.2.2
   H(+) + N(2)-formyl-N(1)-(5-phospho-D-ribosyl)glycinamide(2-) + (6S)-5,6,7,8-tetrahydrofolate ⇌ 10-formyltetrahydrofolate(2-) + N(1)-(5-phospho-D-ribosyl)glycinamide(1-)  (intracellular)
   Genes: GLX_26830 or GLX_17820 or MetaCyc_GHBT_2751_MONOMER

10. 10-Formyltetrahydrofolate:5'-phosphoribosyl-5-amino-4-imidazolecarboxamide formyltransferase, EC 2.1.2.3
   10-formyltetrahydrofolate(2-) + 5-amino-1-(5-phospho-D-ribosyl)imidazole-4-carboxamide(2-) ⇌ 5-formamido-1-(5-phospho-D-ribosyl)imidazole-4-carboxamide(2-) + (6S)-5,6,7,8-tetrahydrofolate  (intracellular)
   Genes: GLX_17820 or GLX_26830 or MetaCyc_GHBT_1829_MONOMER

11. 5,10-Methylenetetrahydrofolate:glycine hydroxymethyltransferase, EC 2.1.2.1
   (6R)-5,10-methylenetetrahydrofolate + H2O + glycine ⇌ L-serine + (6S)-5,6,7,8-tetrahydrofolate  (intracellular)
   Genes: GLX_06070 or GLX_24500 or MetaCyc_GHBT_617_MONOMER

12. S-aminomethyldihydrolipoylprotein:(6S)-tetrahydrofolate aminomethyltransferase (ammonia-forming), EC 2.1.2.10
   NH4(+) + dihydrolipoylprotein + (6R)-5,10-methylenetetrahydrofolate ⇌ (6S)-5,6,7,8-tetrahydrofolate + S(8)-aminomethyldihydrolipoylprotein  (intracellular)
   Genes: GLX_24500 or GLX_06070

13. 10-Formyltetrahydrofolate amidohydrolase, EC 3.5.1.10
   H2O + 10-formyltetrahydrofolate(2-) ⇌ H(+) + formate + (6S)-5,6,7,8-tetrahydrofolate  (intracellular)
   Genes: GLX_02250 or MetaCyc_GHBT_231_MONOMER

14. Formate:tetrahydrofolate ligase (ADP-forming), EC 3.5.4.9, 6.3.4.3
   ATP + formate + (6S)-5,6,7,8-tetrahydrofolate ⇌ 10-formyltetrahydrofolate(2-) + ADP + phosphate  (intracellular)
   Genes: GLX_17820 or GLX_26830 or MetaCyc_GHBT_1953_MONOMER

15. 5,10-Methenyltetrahydrofolate 5-hydrolase (decyclizing), EC 3.5.4.9, 6.3.4.3
   H2O + (6R)-5,10-methenyltetrahydrofolate ⇌ H(+) + 10-formyltetrahydrofolate(2-)  (intracellular)
   Genes: GLX_19030 or MetaCyc_GHBT_1953_MONOMER

16. 10-Formyltetrahydrofolate:L-methionyl-tRNA N-formyltransferase, EC 2.1.2.9
   (6S)-5,6,7,8-tetrahydrofolate + N-formylmethionyl-tRNA(fMet) ⇌ 10-formyltetrahydrofolate(2-) + Met-tRNA(Met)  (intracellular)
   Genes: GLX_26000

17. R04326, EC 2.1.2.2
   H2O + N(1)-(5-phospho-D-ribosyl)glycinamide(1-) + (6R)-5,10-methenyltetrahydrofolate ⇌ 2 H(+) + N(2)-formyl-N(1)-(5-phospho-D-ribosyl)glycinamide(2-) + (6S)-5,6,7,8-tetrahydrofolate  (intracellular)
   Genes: GLX_26830

18. 5,10-Methylenetetrahydrofolate:D-alanine 2-hydroxymethyltransferase, EC 2.1.2.7
   D-alanine zwitterion + (6R)-5,10-methylenetetrahydrofolate + H2O ⇌ 2-methylserine zwitterion + (6S)-5,6,7,8-tetrahydrofolate  (intracellular)
   Genes: GLX_06070 or GLX_24500

19. 5,10-methylenetetrahydrofolate:NAD+ oxidoreductase, EC 1.5.1.15, 1.5.1.5
   (6R)-5,10-methylenetetrahydrofolate + NAD(+) ⇌ NADH(2-) + (6R)-5,10-methenyltetrahydrofolate  (intracellular)
   Genes: GLX_19030 or MetaCyc_GHBT_1953_MONOMER

20. 5,10-methylenetetrahydrofolate:NADP+ oxidoreductase, EC 1.5.1.5
   (6R)-5,10-methylenetetrahydrofolate + NADP(+) ⇌ (6R)-5,10-methenyltetrahydrofolate + NADPH  (intracellular)
   Genes: GLX_19030 or MetaCyc_GHBT_1953_MONOMER

21. 5-Formyltetrahydrofolate cyclo-ligase (ADP-forming), EC 6.3.3.2
   H(+) + ATP + 5-Formyltetrahydrofolate ⇌ H(+) + (6R)-5,10-methenyltetrahydrofolate + ADP + phosphate  (intracellular)
   Genes: GLX_20970

22. S-Aminomethyldihydrolipoylprotein:(6S)-tetrahydrofolate aminomethyltransferase (ammonia-forming), EC 2.1.2.10
   H2O + (6R)-5,10-methenyltetrahydrofolate ⇌ H(+) + 5-Formyltetrahydrofolate  (intracellular)
   Genes: GLX_24500